Enterococcus_faecalis (RamanLab/Metabolic-Modelling-of-the-ISS-Microbiome): Starch and sucrose metabolism
Organism: Enterococcus faecalis
6 reactions and 5 genes.
The model file names no subsystems; reactions are grouped by the subsystem or pathway that their identifiers have in BiGG, VMH, KEGG or MetaCyc, so a group may be only a fragment of its pathway.

1. maltose glucohydrolase (rxn00022_c0), EC 3.2.1.20
   H2O + Maltose => 2 D-Glucose  (cytosol)
   Genes: EF1349
   KEGG R06084, R00028; MetaNetX MNXR140588, MNXR110025

2. alpha,alpha-Trehalose:orthophosphate beta-D-glucosyltransferase (rxn01966_c0), EC 2.4.1.64
   Phosphate + TRHL <=> D-Glucose + beta-D-Glucose 1-phosphate  (cytosol)
   Genes: EF0957
   Rhea 23515; KEGG R06053, R02727; MetaNetX MNXR140006, MNXR107696

3. Maltose:phosphate 1-beta-D-glucosyltransferase (rxn01132_c0), EC 2.4.1.8
   Phosphate + Maltose <=> D-Glucose + beta-D-Glucose 1-phosphate  (cytosol)
   Genes: EF0957
   Rhea 21119; KEGG R01555, R06040; MetaNetX MNXR101717, MNXR140109

4. beta-D-Glucose 1-phosphate 1,6-phosphomutase (rxn01967_c0), EC 5.4.2.6
   beta-D-Glucose 1-phosphate <=> beta-D-Glucose 6-phosphate  (cytosol)
   Genes: EF0956 and EF3158
   Rhea 20116; KEGG R02728; MetaNetX MNXR102549

5. cellobiose glucohydrolase (rxn00020_c0), EC 3.2.1.21
   H2O + CELB => 2 beta-D-Glucose  (cytosol)
   Genes: EF1238
   Rhea 30682; KEGG R00026, R06092; MetaNetX MNXR141824, MNXR106343

6. cellobiose glucohydrolase (rxn00222_c0), EC 3.2.1.21, 3.2.1.74
   H2O + CELB => 2 D-Glucose  (cytosol)
   Genes: EF1238
   KEGG R00306, R06104; MetaNetX MNXR96241, MNXR141833

Genes: EF1349, EF0957, EF1238, EF0956, EF3158